M_pneumoniae_iJW145 (ankueken/SCC): Reactions with no subsystem (part 1 of 5)
Organism: Mycoplasmoides pneumoniae M129
1390 reactions and 258 genes.

1. Enzyme GPR 1 Import Export (Enzyme_GPR_1_Import_Export_rev)
   => Enzyme_GPR_1
   Genes: unknown gene

2. SINK: L-Threonine[e]_k1 (RR09116_k1)
   L-Threonine[e] + Enzyme_GPR_1 => Enzyme_GPR_1_complex
   Genes: Empty_grRule_1

3. SINK: L-Threonine[e]_k1 (RR09116_k1_rev)
   Enzyme_GPR_1_complex => L-Threonine[e] + Enzyme_GPR_1
   Genes: Empty_grRule_1

4. THRabc_k1 (IR08768_k1)
   L-Threonine[e] + ATP + H2O + Enzyme_GPR_110 => Enzyme_GPR_110_complex
   Genes: Empty_grRule_72

5. THRabc_k1 (IR08768_k1_rev)
   Enzyme_GPR_110_complex => L-Threonine[e] + ATP + H2O + Enzyme_GPR_110
   Genes: Empty_grRule_72

6. Enzyme_GPR_110_Import_Export
   Enzyme_GPR_110 =>
   Genes: unknown gene

7. THRabc_k2 (IR08768_k2)
   Enzyme_GPR_110_complex => H+ + ADP + L-Threonine + Orthophosphate + Enzyme_GPR_110
   Genes: Empty_grRule_72

8. biomass production (Mpn)_k1 (IR09955_k1)
   100 Pyridoxal phosphate + 100 Thiamin diphosphate + 2793 L-Valine + 1981 Adenosine + 9824 L-Alanine + 3 acyl carrier protein + 1370 L-Methionine + 100 FAD + 1366 L-Tyrosine + 54 L-Asparagine + 100 S-Adenosyl-L-methionine + 67 L-Cysteine + 1681 DNA (Mpn) + 2015 RNA (Mpn) + 63702 glycolipid (Mpn) + 18651 L-Glutamate + 6837 L-Proline + 2422 L-Histidine + 100 NADPH + 9220 Glycine + 1864 L-Tryptophan + 100 5-Formyltetrahydrofolate + 100 CoA + 167760 D-Glucose 6-phosphate + 3913 L-Arginine + 1741 L-Lysine + 5122 L-Phenylalanine + 9318 L-Aspartate + 294 L-Glutamine + 148168 phosphatidic acid (Mpn) + 1657 Guanosine + 2489 L-Threonine + 100 CDPcholine + 1242 Thymidine + 3202 L-Serine + 503 Cytidine + 21313 L-Leucine + 100 NADP+ + 41537 Orthophosphate + 1858 L-Isoleucine + 16049 Protein (Mpn) + 2541 Uridine + Enzyme_GPR_15 => Enzyme_GPR_15_complex
   Genes: Empty_grRule_111

9. biomass production (Mpn)_k1 (IR09955_k1_rev)
   Enzyme_GPR_15_complex => 100 Pyridoxal phosphate + 100 Thiamin diphosphate + 2793 L-Valine + 1981 Adenosine + 9824 L-Alanine + 3 acyl carrier protein + 1370 L-Methionine + 100 FAD + 1366 L-Tyrosine + 54 L-Asparagine + 100 S-Adenosyl-L-methionine + 67 L-Cysteine + 1681 DNA (Mpn) + 2015 RNA (Mpn) + 63702 glycolipid (Mpn) + 18651 L-Glutamate + 6837 L-Proline + 2422 L-Histidine + 100 NADPH + 9220 Glycine + 1864 L-Tryptophan + 100 5-Formyltetrahydrofolate + 100 CoA + 167760 D-Glucose 6-phosphate + 3913 L-Arginine + 1741 L-Lysine + 5122 L-Phenylalanine + 9318 L-Aspartate + 294 L-Glutamine + 148168 phosphatidic acid (Mpn) + 1657 Guanosine + 2489 L-Threonine + 100 CDPcholine + 1242 Thymidine + 3202 L-Serine + 503 Cytidine + 21313 L-Leucine + 100 NADP+ + 41537 Orthophosphate + 1858 L-Isoleucine + 16049 Protein (Mpn) + 2541 Uridine + Enzyme_GPR_15
   Genes: Empty_grRule_111

10. DNA methylierung (Mpn)_k1 (IR09863_k1)
   S-Adenosyl-L-methionine + DNA (Mpn) + Enzyme_GPR_163 => Enzyme_GPR_163_complex
   Genes: MPN108

11. DNA methylierung (Mpn)_k1 (IR09863_k1_rev)
   Enzyme_GPR_163_complex => S-Adenosyl-L-methionine + DNA (Mpn) + Enzyme_GPR_163
   Genes: MPN108

12. Enzyme_GPR_163_Import_Export
   Enzyme_GPR_163 =>
   Genes: unknown gene

13. DNA methylierung (Mpn)_k2 (IR09863_k2)
   Enzyme_GPR_163_complex => 5mcDNA (Mpn) + S-Adenosyl-L-homocysteine + Enzyme_GPR_163
   Genes: MPN108

14. S-Adenosyl-L-homocysteine hydrolase_k1 (IR03514_k1)
   S-Adenosyl-L-homocysteine + H2O + Enzyme_GPR_79 => Enzyme_GPR_79_complex
   Genes: Empty_grRule_44

15. S-Adenosyl-L-homocysteine hydrolase_k1 (IR03514_k1_rev)
   Enzyme_GPR_79_complex => S-Adenosyl-L-homocysteine + H2O + Enzyme_GPR_79
   Genes: Empty_grRule_44

16. Enzyme_GPR_79_Import_Export
   Enzyme_GPR_79 =>
   Genes: unknown gene

17. S-Adenosyl-L-homocysteine hydrolase_k2 (IR03514_k2)
   Enzyme_GPR_79_complex => Adenosine + L-Homocysteine + Enzyme_GPR_79
   Genes: Empty_grRule_44

18. homocysteine export (Mpn)_k1 (IR09865_k1)
   L-Homocysteine + Enzyme_GPR_115 => Enzyme_GPR_115_complex
   Genes: Empty_grRule_77

19. homocysteine export (Mpn)_k1 (IR09865_k1_rev)
   Enzyme_GPR_115_complex => L-Homocysteine + Enzyme_GPR_115
   Genes: Empty_grRule_77

20. Enzyme_GPR_115_Import_Export
   Enzyme_GPR_115 =>
   Genes: unknown gene

21. homocysteine export (Mpn)_k2 (IR09865_k2)
   Enzyme_GPR_115_complex => L-Homocysteine[e] + Enzyme_GPR_115
   Genes: Empty_grRule_77

22. SINK: L-homocysteine[e]_k1 (IR09866_k1)
   L-Homocysteine[e] + Enzyme_GPR_136 => Enzyme_GPR_136_complex
   Genes: Empty_grRule_96

23. SINK: L-homocysteine[e]_k1 (IR09866_k1_rev)
   Enzyme_GPR_136_complex => L-Homocysteine[e] + Enzyme_GPR_136
   Genes: Empty_grRule_96

24. Enzyme_GPR_136_Import_Export
   Enzyme_GPR_136 =>
   Genes: unknown gene

25. SINK: L-homocysteine[e]_k2 (IR09866_k2)
   Enzyme_GPR_136_complex => Enzyme_GPR_136
   Genes: Empty_grRule_96

26. Adenosine:orthophosphate ribosyltransferase_k1 (RR03709_k1)
   Adenosine + 2 H+ + Orthophosphate + Enzyme_GPR_155 => Enzyme_GPR_155_complex
   Genes: MPN062

27. Adenosine:orthophosphate ribosyltransferase_k1 (RR03709_k1_rev)
   Enzyme_GPR_155_complex => Adenosine + 2 H+ + Orthophosphate + Enzyme_GPR_155
   Genes: MPN062

28. Adenosine:orthophosphate ribosyltransferase_k2 (RR03709_k2_rev)
   Adenine + D-Ribose 1-phosphate + Enzyme_GPR_155 => Enzyme_GPR_155_complex
   Genes: MPN062

29. Adenosine:orthophosphate ribosyltransferase_k2 (RR03709_k2)
   Enzyme_GPR_155_complex => Adenine + D-Ribose 1-phosphate + Enzyme_GPR_155
   Genes: MPN062

30. AMP:pyrophosphate phosphoribosyltransferase_k2 (RR03512_k2_rev)
   Adenine + 5-Phospho-alpha-D-ribose 1-diphosphate + Enzyme_GPR_197 => Enzyme_GPR_197_complex
   Genes: MPN395

31. AMP:pyrophosphate phosphoribosyltransferase_k1 (RR03512_k1_rev)
   Enzyme_GPR_197_complex => AMP + Pyrophosphate + Enzyme_GPR_197
   Genes: MPN395

32. AMP:pyrophosphate phosphoribosyltransferase_k1 (RR03512_k1)
   AMP + Pyrophosphate + Enzyme_GPR_197 => Enzyme_GPR_197_complex
   Genes: MPN395

33. AMP:pyrophosphate phosphoribosyltransferase_k2 (RR03512_k2)
   Enzyme_GPR_197_complex => Adenine + 5-Phospho-alpha-D-ribose 1-diphosphate + Enzyme_GPR_197
   Genes: MPN395

34. GMP:pyrophosphate phosphoribosyltransferase_k2 (RR00779_k2_rev)
   Guanine + 5-Phospho-alpha-D-ribose 1-diphosphate + Enzyme_GPR_232 => Enzyme_GPR_232_complex
   Genes: MPN672

35. GMP:pyrophosphate phosphoribosyltransferase_k1 (RR00779_k1_rev)
   Enzyme_GPR_232_complex => GMP + Pyrophosphate + Enzyme_GPR_232
   Genes: MPN672

36. GMP:pyrophosphate phosphoribosyltransferase_k1 (RR00779_k1)
   GMP + Pyrophosphate + Enzyme_GPR_232 => Enzyme_GPR_232_complex
   Genes: MPN672

37. GMP:pyrophosphate phosphoribosyltransferase_k2 (RR00779_k2)
   Enzyme_GPR_232_complex => Guanine + 5-Phospho-alpha-D-ribose 1-diphosphate + Enzyme_GPR_232
   Genes: MPN672

38. UMP:pyrophosphate phosphoribosyltransferase_k2 (RR00617_k2_rev)
   Uracil + 5-Phospho-alpha-D-ribose 1-diphosphate + Enzyme_GPR_145 => Enzyme_GPR_145_complex
   Genes: MPN033

39. UMP:pyrophosphate phosphoribosyltransferase_k1 (RR00617_k1_rev)
   Enzyme_GPR_145_complex => UMP + Pyrophosphate + Enzyme_GPR_145
   Genes: MPN033

40. UMP:pyrophosphate phosphoribosyltransferase_k1 (RR00617_k1)
   UMP + Pyrophosphate + Enzyme_GPR_145 => Enzyme_GPR_145_complex
   Genes: MPN033

41. UMP:pyrophosphate phosphoribosyltransferase_k2 (RR00617_k2)
   Enzyme_GPR_145_complex => Uracil + 5-Phospho-alpha-D-ribose 1-diphosphate + Enzyme_GPR_145
   Genes: MPN033

42. Deoxyuridine:orthophosphate ribosyltransferase_k2 (RR01416_k2_rev)
   Uracil + 2-Deoxy-D-ribose 1-phosphate + Enzyme_GPR_157 => Enzyme_GPR_157_complex
   Genes: MPN064

43. Thymidine:orthophosphate deoxyribosyltransferase_k1 (RR03717_k1_rev)
   Enzyme_GPR_157_complex => Thymidine + Orthophosphate + Enzyme_GPR_157
   Genes: MPN064

44. Thymidine:orthophosphate deoxyribosyltransferase_k1 (RR03717_k1)
   Thymidine + Orthophosphate + Enzyme_GPR_157 => Enzyme_GPR_157_complex
   Genes: MPN064

45. Thymidine:orthophosphate deoxyribosyltransferase_k2 (RR03717_k2)
   Enzyme_GPR_157_complex => 2-Deoxy-D-ribose 1-phosphate + Thymine + Enzyme_GPR_157
   Genes: MPN064

46. Thymidine:orthophosphate deoxyribosyltransferase_k2 (RR03717_k2_rev)
   2-Deoxy-D-ribose 1-phosphate + Thymine + Enzyme_GPR_157 => Enzyme_GPR_157_complex
   Genes: MPN064

47. Deoxyuridine:orthophosphate ribosyltransferase_k1 (RR01416_k1_rev)
   Enzyme_GPR_157_complex => Orthophosphate + Deoxyuridine + Enzyme_GPR_157
   Genes: MPN064

48. Deoxyuridine:orthophosphate ribosyltransferase_k1 (RR01416_k1)
   Orthophosphate + Deoxyuridine + Enzyme_GPR_157 => Enzyme_GPR_157_complex
   Genes: MPN064

49. Deoxyuridine:orthophosphate ribosyltransferase_k2 (RR01416_k2)
   Enzyme_GPR_157_complex => Uracil + 2-Deoxy-D-ribose 1-phosphate + Enzyme_GPR_157
   Genes: MPN064

50. Uridine:orthophosphate ribosyltransferase_k2 (RR01052_k2_rev)
   Uracil + D-Ribose 1-phosphate + Enzyme_GPR_157 => Enzyme_GPR_157_complex
   Genes: MPN064

51. Uridine:orthophosphate ribosyltransferase_k1 (RR01052_k1_rev)
   Enzyme_GPR_157_complex => 2 H+ + Orthophosphate + Uridine + Enzyme_GPR_157
   Genes: MPN064

52. Uridine:orthophosphate ribosyltransferase_k1 (RR01052_k1)
   2 H+ + Orthophosphate + Uridine + Enzyme_GPR_157 => Enzyme_GPR_157_complex
   Genes: MPN064

53. Uridine:orthophosphate ribosyltransferase_k2 (RR01052_k2)
   Enzyme_GPR_157_complex => Uracil + D-Ribose 1-phosphate + Enzyme_GPR_157
   Genes: MPN064

54. URAt2r_k2 (RR08636_k2_rev)
   Uracil + H+ + Enzyme_GPR_71 => Enzyme_GPR_71_complex
   Genes: Empty_grRule_37

55. URAt2r_k1 (RR08636_k1_rev)
   Enzyme_GPR_71_complex => Uracil[e] + H+[e] + Enzyme_GPR_71
   Genes: Empty_grRule_37

56. ADEt2r_k1 (RR08870_k1)
   Adenine[e] + H+[e] + Enzyme_GPR_107 => Enzyme_GPR_107_complex
   Genes: Empty_grRule_7

57. ADEt2r_k1 (RR08870_k1_rev)
   Enzyme_GPR_107_complex => Adenine[e] + H+[e] + Enzyme_GPR_107
   Genes: Empty_grRule_7

58. CHLt2r_k1 (RR08868_k1)
   H+[e] + Choline[e] + Enzyme_GPR_129 => Enzyme_GPR_129_complex
   Genes: Empty_grRule_9

59. CHLt2r_k1 (RR08868_k1_rev)
   Enzyme_GPR_129_complex => H+[e] + Choline[e] + Enzyme_GPR_129
   Genes: Empty_grRule_9

60. ATP synthase (four protons for one ATP)_k1 (RR08593_k1)
   4 H+[e] + ADP + Orthophosphate + Enzyme_GPR_223 => Enzyme_GPR_223_complex
   Genes: MPN597 and MPN598 and MPN599 and MPN600 and MPN601 and MPN602 and MPN603 and MPN604

61. ATP synthase (four protons for one ATP)_k1 (RR08593_k1_rev)
   Enzyme_GPR_223_complex => 4 H+[e] + ADP + Orthophosphate + Enzyme_GPR_223
   Genes: MPN597 and MPN598 and MPN599 and MPN600 and MPN601 and MPN602 and MPN603 and MPN604

62. cytidine transport in via proton symport, reversible_k1 (RR08860_k1)
   H+[e] + Cytidine[e] + Enzyme_GPR_51 => Enzyme_GPR_51_complex
   Genes: Empty_grRule_19

63. cytidine transport in via proton symport, reversible_k1 (RR08860_k1_rev)
   Enzyme_GPR_51_complex => H+[e] + Cytidine[e] + Enzyme_GPR_51
   Genes: Empty_grRule_19

64. SOURCE: H+[e]_k2 (RR08971_k2_rev)
   H+[e] + Enzyme_GPR_57 => Enzyme_GPR_57_complex
   Genes: Empty_grRule_24

65. SOURCE: H+[e]_k1 (RR08971_k1_rev)
   Enzyme_GPR_57_complex => Enzyme_GPR_57
   Genes: Empty_grRule_24

66. SOURCE: H+[e]_k1 (RR08971_k1)
   Enzyme_GPR_57 => Enzyme_GPR_57_complex
   Genes: Empty_grRule_24

67. SOURCE: H+[e]_k2 (RR08971_k2)
   Enzyme_GPR_57_complex => H+[e] + Enzyme_GPR_57
   Genes: Empty_grRule_24

68. URAt2r_k1 (RR08636_k1)
   Uracil[e] + H+[e] + Enzyme_GPR_71 => Enzyme_GPR_71_complex
   Genes: Empty_grRule_37

69. URAt2r_k2 (RR08636_k2)
   Enzyme_GPR_71_complex => Uracil + H+ + Enzyme_GPR_71
   Genes: Empty_grRule_37

70. Enzyme_GPR_71_Import_Export
   Enzyme_GPR_71 =>
   Genes: unknown gene

71. DCYTt2_k1 (IR08807_k1)
   H+[e] + Deoxycytidine[e] + Enzyme_GPR_105 => Enzyme_GPR_105_complex
   Genes: Empty_grRule_68

72. DCYTt2_k1 (IR08807_k1_rev)
   Enzyme_GPR_105_complex => H+[e] + Deoxycytidine[e] + Enzyme_GPR_105
   Genes: Empty_grRule_68

73. GUAt2_k1 (IR08645_k1)
   H+[e] + Guanine[e] + Enzyme_GPR_25 => Enzyme_GPR_25_complex
   Genes: Empty_grRule_120

74. GUAt2_k1 (IR08645_k1_rev)
   Enzyme_GPR_25_complex => H+[e] + Guanine[e] + Enzyme_GPR_25
   Genes: Empty_grRule_120

75. Thymine t2_k1 (IR09855_k1)
   H+[e] + Thymine[e] + Enzyme_GPR_31 => Enzyme_GPR_31_complex
   Genes: Empty_grRule_126

76. Thymine t2_k1 (IR09855_k1_rev)
   Enzyme_GPR_31_complex => H+[e] + Thymine[e] + Enzyme_GPR_31
   Genes: Empty_grRule_126

77. Enzyme_GPR_31_Import_Export
   Enzyme_GPR_31 =>
   Genes: unknown gene

78. Thymine t2_k2 (IR09855_k2)
   Enzyme_GPR_31_complex => H+ + Thymine + Enzyme_GPR_31
   Genes: Empty_grRule_126

79. Enzyme_GPR_25_Import_Export
   Enzyme_GPR_25 =>
   Genes: unknown gene

80. GUAt2_k2 (IR08645_k2)
   Enzyme_GPR_25_complex => H+ + Guanine + Enzyme_GPR_25
   Genes: Empty_grRule_120

81. Deoxyguanosine:orthophosphate ribosyltransferase_k2 (RR03810_k2_rev)
   Guanine + 2-Deoxy-D-ribose 1-phosphate + Enzyme_GPR_155 => Enzyme_GPR_155_complex
   Genes: MPN062

82. Deoxyadenosine:orthophosphate ribosyltransferase_k1 (RR01475_k1_rev)
   Enzyme_GPR_155_complex => Deoxyadenosine + Orthophosphate + Enzyme_GPR_155
   Genes: MPN062

83. Deoxyadenosine:orthophosphate ribosyltransferase_k1 (RR01475_k1)
   Deoxyadenosine + Orthophosphate + Enzyme_GPR_155 => Enzyme_GPR_155_complex
   Genes: MPN062

84. Deoxyadenosine:orthophosphate ribosyltransferase_k2 (RR01475_k2)
   Enzyme_GPR_155_complex => Adenine + 2-Deoxy-D-ribose 1-phosphate + Enzyme_GPR_155
   Genes: MPN062

85. Deoxyadenosine:orthophosphate ribosyltransferase_k2 (RR01475_k2_rev)
   Adenine + 2-Deoxy-D-ribose 1-phosphate + Enzyme_GPR_155 => Enzyme_GPR_155_complex
   Genes: MPN062

86. Deoxyguanosine:orthophosphate ribosyltransferase_k1 (RR03810_k1_rev)
   Enzyme_GPR_155_complex => Deoxyguanosine + Orthophosphate + Enzyme_GPR_155
   Genes: MPN062

87. ATP:deoxyguanosine 5'-phosphotransferase_k1 (RR03808_k1)
   ATP + Deoxyguanosine + Enzyme_GPR_192 => Enzyme_GPR_192_complex
   Genes: MPN386

88. ATP:deoxyadenosine 5'-phosphotransferase_k1 (RR01146_k1_rev)
   Enzyme_GPR_192_complex => ATP + Deoxyadenosine + Enzyme_GPR_192
   Genes: MPN386

89. ATP:deoxyadenosine 5'-phosphotransferase_k1 (RR01146_k1)
   ATP + Deoxyadenosine + Enzyme_GPR_192 => Enzyme_GPR_192_complex
   Genes: MPN386

90. ATP:deoxyadenosine 5'-phosphotransferase_k2 (RR01146_k2)
   Enzyme_GPR_192_complex => H+ + ADP + dAMP + Enzyme_GPR_192
   Genes: MPN386

91. ATP:deoxyadenosine 5'-phosphotransferase_k2 (RR01146_k2_rev)
   H+ + ADP + dAMP + Enzyme_GPR_192 => Enzyme_GPR_192_complex
   Genes: MPN386

92. ATP:deoxyguanosine 5'-phosphotransferase_k1 (RR03808_k1_rev)
   Enzyme_GPR_192_complex => ATP + Deoxyguanosine + Enzyme_GPR_192
   Genes: MPN386

93. Deoxyguanosine:orthophosphate ribosyltransferase_k1 (RR03810_k1)
   Deoxyguanosine + Orthophosphate + Enzyme_GPR_155 => Enzyme_GPR_155_complex
   Genes: MPN062

94. Deoxyguanosine:orthophosphate ribosyltransferase_k2 (RR03810_k2)
   Enzyme_GPR_155_complex => Guanine + 2-Deoxy-D-ribose 1-phosphate + Enzyme_GPR_155
   Genes: MPN062

95. Guanosine:orthophosphate ribosyltransferase_k2 (RR01184_k2_rev)
   Guanine + D-Ribose 1-phosphate + Enzyme_GPR_155 => Enzyme_GPR_155_complex
   Genes: MPN062

96. Guanosine:orthophosphate ribosyltransferase_k1 (RR01184_k1_rev)
   Enzyme_GPR_155_complex => 2 H+ + Guanosine + Orthophosphate + Enzyme_GPR_155
   Genes: MPN062

97. Guanosine:orthophosphate ribosyltransferase_k1 (RR01184_k1)
   2 H+ + Guanosine + Orthophosphate + Enzyme_GPR_155 => Enzyme_GPR_155_complex
   Genes: MPN062

98. Guanosine:orthophosphate ribosyltransferase_k2 (RR01184_k2)
   Enzyme_GPR_155_complex => Guanine + D-Ribose 1-phosphate + Enzyme_GPR_155
   Genes: MPN062

99. D-Ribose 1,5-phosphomutase_k1 (RR00682_k1)
   D-Ribose 1-phosphate + Enzyme_GPR_159 => Enzyme_GPR_159_complex
   Genes: MPN066

100. 2-Deoxy-D-ribose 1-phosphate 1,5-phosphomutase_k1 (RR01592_k1_rev)
   Enzyme_GPR_159_complex => 2-Deoxy-D-ribose 1-phosphate + Enzyme_GPR_159
   Genes: MPN066

101. 2-Deoxy-D-ribose 1-phosphate 1,5-phosphomutase_k1 (RR01592_k1)
   2-Deoxy-D-ribose 1-phosphate + Enzyme_GPR_159 => Enzyme_GPR_159_complex
   Genes: MPN066

102. 2-Deoxy-D-ribose 1-phosphate 1,5-phosphomutase_k2 (RR01592_k2)
   Enzyme_GPR_159_complex => 2-Deoxy-D-ribose 5-phosphate + Enzyme_GPR_159
   Genes: MPN066

103. 2-Deoxy-D-ribose 1-phosphate 1,5-phosphomutase_k2 (RR01592_k2_rev)
   2-Deoxy-D-ribose 5-phosphate + Enzyme_GPR_159 => Enzyme_GPR_159_complex
   Genes: MPN066

104. D-Ribose 1,5-phosphomutase_k1 (RR00682_k1_rev)
   Enzyme_GPR_159_complex => D-Ribose 1-phosphate + Enzyme_GPR_159
   Genes: MPN066

105. D-Ribose 1,5-phosphomutase_k2 (RR00682_k2_rev)
   2 H+ + D-Ribose 5-phosphate + Enzyme_GPR_159 => Enzyme_GPR_159_complex
   Genes: MPN066

106. D-Ribose 1,5-phosphomutase_k2 (RR00682_k2)
   Enzyme_GPR_159_complex => 2 H+ + D-Ribose 5-phosphate + Enzyme_GPR_159
   Genes: MPN066

107. Sedoheptulose-7-phosphate:D-glyceraldehyde-3-phosphateglycolaldehyde transferase_k2 (RR03769_k2_rev)
   D-Xylulose 5-phosphate + D-Ribose 5-phosphate + Enzyme_GPR_161 => Enzyme_GPR_161_complex
   Genes: MPN082

108. Sedoheptulose-7-phosphate:D-glyceraldehyde-3-phosphateglycolaldehyde transferase_k1 (RR03769_k1_rev)
   Enzyme_GPR_161_complex => Sedoheptulose 7-phosphate + D-Glyceraldehyde 3-phosphate + Enzyme_GPR_161
   Genes: MPN082

109. D-Glyceraldehyde-3-phosphate:NAD+ oxidoreductase(phosphorylating)_k1 (RR00685_k1)
   D-Glyceraldehyde 3-phosphate + NAD+ + Orthophosphate + Enzyme_GPR_202 => Enzyme_GPR_202_complex
   Genes: MPN430

110. D-Glyceraldehyde-3-phosphate:NAD+ oxidoreductase(phosphorylating)_k1 (RR00685_k1_rev)
   Enzyme_GPR_202_complex => D-Glyceraldehyde 3-phosphate + NAD+ + Orthophosphate + Enzyme_GPR_202
   Genes: MPN430

111. Sedoheptulose-7-phosphate:D-glyceraldehyde-3-phosphateglyceronetransferase_k1 (RR01018_k1)
   Sedoheptulose 7-phosphate + D-Glyceraldehyde 3-phosphate + Enzyme_GPR_85 => Enzyme_GPR_85_complex
   Genes: Empty_grRule_5

112. Sedoheptulose-7-phosphate:D-glyceraldehyde-3-phosphateglyceronetransferase_k1 (RR01018_k1_rev)
   Enzyme_GPR_85_complex => Sedoheptulose 7-phosphate + D-Glyceraldehyde 3-phosphate + Enzyme_GPR_85
   Genes: Empty_grRule_5

113. D-Fructose-1,6-bisphosphate D-glyceraldehyde-3-phosphate-lyase_k2 (RR00690_k2_rev)
   Dihydroxyacetone phosphate + D-Glyceraldehyde 3-phosphate + Enzyme_GPR_144 => Enzyme_GPR_144_complex
   Genes: MPN025

114. D-Fructose-1,6-bisphosphate D-glyceraldehyde-3-phosphate-lyase_k1 (RR00690_k1_rev)
   Enzyme_GPR_144_complex => D-Fructose 1,6-bisphosphate + Enzyme_GPR_144
   Genes: MPN025

115. D-Fructose-1,6-bisphosphate D-glyceraldehyde-3-phosphate-lyase_k1 (RR00690_k1)
   D-Fructose 1,6-bisphosphate + Enzyme_GPR_144 => Enzyme_GPR_144_complex
   Genes: MPN025

116. D-Fructose-1,6-bisphosphate D-glyceraldehyde-3-phosphate-lyase_k2 (RR00690_k2)
   Enzyme_GPR_144_complex => Dihydroxyacetone phosphate + D-Glyceraldehyde 3-phosphate + Enzyme_GPR_144
   Genes: MPN025

117. sn-Glycerol-3-phosphate:oxygen 2-oxidoreductase_k2 (RR00521_k2_rev)
   Dihydroxyacetone phosphate + H2O2 + Enzyme_GPR_153 => Enzyme_GPR_153_complex
   Genes: MPN051

118. sn-Glycerol-3-phosphate:oxygen 2-oxidoreductase_k1 (RR00521_k1_rev)
   Enzyme_GPR_153_complex => sn-Glycerol 3-phosphate + Oxygen + Enzyme_GPR_153
   Genes: MPN051

119. sn-Glycerol-3-phosphate:oxygen 2-oxidoreductase_k1 (RR00521_k1)
   sn-Glycerol 3-phosphate + Oxygen + Enzyme_GPR_153 => Enzyme_GPR_153_complex
   Genes: MPN051

120. sn-Glycerol-3-phosphate:oxygen 2-oxidoreductase_k2 (RR00521_k2)
   Enzyme_GPR_153_complex => Dihydroxyacetone phosphate + H2O2 + Enzyme_GPR_153
   Genes: MPN051

121. D-Glyceraldehyde-3-phosphate ketol-isomerase_k2 (RR00652_k2_rev)
   Dihydroxyacetone phosphate + Enzyme_GPR_228 => Enzyme_GPR_228_complex
   Genes: MPN629

122. D-Glyceraldehyde-3-phosphate ketol-isomerase_k1 (RR00652_k1_rev)
   Enzyme_GPR_228_complex => D-Glyceraldehyde 3-phosphate + Enzyme_GPR_228
   Genes: MPN629

123. Sedoheptulose-7-phosphate:D-glyceraldehyde-3-phosphateglycolaldehyde transferase_k1 (RR03769_k1)
   Sedoheptulose 7-phosphate + D-Glyceraldehyde 3-phosphate + Enzyme_GPR_161 => Enzyme_GPR_161_complex
   Genes: MPN082

124. Sedoheptulose-7-phosphate:D-glyceraldehyde-3-phosphateglycolaldehyde transferase_k2 (RR03769_k2)
   Enzyme_GPR_161_complex => D-Xylulose 5-phosphate + D-Ribose 5-phosphate + Enzyme_GPR_161
   Genes: MPN082

125. D-Ribose-5-phosphate ketol-isomerase_k1 (RR00681_k1)
   D-Ribose 5-phosphate + Enzyme_GPR_222 => Enzyme_GPR_222_complex
   Genes: MPN595

126. D-Ribose-5-phosphate ketol-isomerase_k1 (RR00681_k1_rev)
   Enzyme_GPR_222_complex => D-Ribose 5-phosphate + Enzyme_GPR_222
   Genes: MPN595

127. ATP:D-ribose-5-phosphate pyrophosphotransferase_k1 (IR00674_k1)
   ATP + D-Ribose 5-phosphate + Enzyme_GPR_160 => Enzyme_GPR_160_complex
   Genes: MPN073

128. ATP:D-ribose-5-phosphate pyrophosphotransferase_k1 (IR00674_k1_rev)
   Enzyme_GPR_160_complex => ATP + D-Ribose 5-phosphate + Enzyme_GPR_160
   Genes: MPN073

129. Enzyme_GPR_160_Import_Export
   Enzyme_GPR_160 =>
   Genes: unknown gene

130. ATP:D-ribose-5-phosphate pyrophosphotransferase_k2 (IR00674_k2)
   Enzyme_GPR_160_complex => AMP + H+ + 5-Phospho-alpha-D-ribose 1-diphosphate + Enzyme_GPR_160
   Genes: MPN073

131. Nicotinate D-ribonucleotide:pyrophosphate phosphoribosyltransferase_k2 (RR00952_k2_rev)
   H+ + 5-Phospho-alpha-D-ribose 1-diphosphate + Nicotinate + Enzyme_GPR_151 => Enzyme_GPR_151_complex
   Genes: MPN047

132. Nicotinate D-ribonucleotide:pyrophosphate phosphoribosyltransferase_k1 (RR00952_k1_rev)
   Enzyme_GPR_151_complex => Nicotinate D-ribonucleotide + Pyrophosphate + Enzyme_GPR_151
   Genes: MPN047

133. ATP:nicotinamide-nucleotide adenylyltransferase_k1 (RR03873_k1)
   H+ + ATP + Nicotinate D-ribonucleotide + Enzyme_GPR_185 => Enzyme_GPR_185_complex
   Genes: MPN336

134. ATP:nicotinamide-nucleotide adenylyltransferase_k1 (RR03873_k1_rev)
   Enzyme_GPR_185_complex => H+ + ATP + Nicotinate D-ribonucleotide + Enzyme_GPR_185
   Genes: MPN336

135. Nicotinate D-ribonucleotide:pyrophosphate phosphoribosyltransferase_k1 (RR00952_k1)
   Nicotinate D-ribonucleotide + Pyrophosphate + Enzyme_GPR_151 => Enzyme_GPR_151_complex
   Genes: MPN047

136. Nicotinate D-ribonucleotide:pyrophosphate phosphoribosyltransferase_k2 (RR00952_k2)
   Enzyme_GPR_151_complex => H+ + 5-Phospho-alpha-D-ribose 1-diphosphate + Nicotinate + Enzyme_GPR_151
   Genes: MPN047

137. Enzyme_GPR_151_Import_Export
   Enzyme_GPR_151 =>
   Genes: unknown gene

138. ATP:nicotinamide-nucleotide adenylyltransferase_k2 (RR03873_k2_rev)
   Pyrophosphate + Deamino-NAD+ + Enzyme_GPR_185 => Enzyme_GPR_185_complex
   Genes: MPN336

139. ATP:nicotinamide-nucleotide adenylyltransferase_k2 (RR03873_k2)
   Enzyme_GPR_185_complex => Pyrophosphate + Deamino-NAD+ + Enzyme_GPR_185
   Genes: MPN336

140. Deamino-NAD+:ammonia ligase (AMP-forming)_k1 (IR03511_k1)
   ATP + NH3 + Deamino-NAD+ + Enzyme_GPR_219 => Enzyme_GPR_219_complex
   Genes: MPN562

141. Deamino-NAD+:ammonia ligase (AMP-forming)_k1 (IR03511_k1_rev)
   Enzyme_GPR_219_complex => ATP + NH3 + Deamino-NAD+ + Enzyme_GPR_219
   Genes: MPN562

142. Enzyme_GPR_219_Import_Export
   Enzyme_GPR_219 =>
   Genes: unknown gene

143. Deamino-NAD+:ammonia ligase (AMP-forming)_k2 (IR03511_k2)
   Enzyme_GPR_219_complex => AMP + Pyrophosphate + NAD+ + Enzyme_GPR_219
   Genes: MPN562

144. ATP:pantetheine-4'-phosphate adenylyltransferase_k1 (IR03894_k1)
   Pantetheine 4'-phosphate + H+ + ATP + Enzyme_GPR_185 => Enzyme_GPR_185_complex
   Genes: MPN336

145. ATP:pantetheine-4'-phosphate adenylyltransferase_k1 (IR03894_k1_rev)
   Enzyme_GPR_185_complex => Pantetheine 4'-phosphate + H+ + ATP + Enzyme_GPR_185
   Genes: MPN336

146. CTP:choline-phosphate cytidylyltransferase_k1 (IR01064_k1)
   Choline phosphate + H+ + CTP + Enzyme_GPR_185 => Enzyme_GPR_185_complex
   Genes: MPN336

147. ATP:pantetheine-4'-phosphate adenylyltransferase_k2 (IR03894_k2)
   Enzyme_GPR_185_complex => Dephospho-CoA + Pyrophosphate + Enzyme_GPR_185
   Genes: MPN336

148. ATP:dephospho-CoA 3'-phosphotransferase_k1 (IR00094_k1)
   ATP + Dephospho-CoA + Enzyme_GPR_190 => Enzyme_GPR_190_complex
   Genes: MPN382

149. ATP:dephospho-CoA 3'-phosphotransferase_k1 (IR00094_k1_rev)
   Enzyme_GPR_190_complex => ATP + Dephospho-CoA + Enzyme_GPR_190
   Genes: MPN382

150. Enzyme_GPR_190_Import_Export
   Enzyme_GPR_190 =>
   Genes: unknown gene

151. ATP:dephospho-CoA 3'-phosphotransferase_k2 (IR00094_k2)
   Enzyme_GPR_190_complex => H+ + ADP + CoA + Enzyme_GPR_190
   Genes: MPN382

152. Enzyme_GPR_185_Import_Export
   Enzyme_GPR_185 =>
   Genes: unknown gene

153. CTP:choline-phosphate cytidylyltransferase_k1 (IR01064_k1_rev)
   Enzyme_GPR_185_complex => Choline phosphate + H+ + CTP + Enzyme_GPR_185
   Genes: MPN336

154. RNA synthesis (Mpn)_k1 (IR09884_k1)
   25 UTP + 69 ATP + 40 H2O + 18 CTP + 28 GTP + Enzyme_GPR_208 => Enzyme_GPR_208_complex
   Genes: MPN516

155. RNA synthesis (Mpn)_k1 (IR09884_k1_rev)
   Enzyme_GPR_208_complex => 25 UTP + 69 ATP + 40 H2O + 18 CTP + 28 GTP + Enzyme_GPR_208
   Genes: MPN516

156. UTP:alpha-D-glucose-1-phosphate uridylyltransferase_k1 (RR00146_k1)
   H+ + UTP + D-Glucose 1-phosphate + Enzyme_GPR_230 => Enzyme_GPR_230_complex
   Genes: MPN667

157. UTP:alpha-D-glucose-1-phosphate uridylyltransferase_k1 (RR00146_k1_rev)
   Enzyme_GPR_230_complex => H+ + UTP + D-Glucose 1-phosphate + Enzyme_GPR_230
   Genes: MPN667

158. phosphoglucomutase_k1 (RR08939_k1)
   D-Glucose 1-phosphate + Enzyme_GPR_159 => Enzyme_GPR_159_complex
   Genes: MPN066

159. phosphoglucomutase_k1 (RR08939_k1_rev)
   Enzyme_GPR_159_complex => D-Glucose 1-phosphate + Enzyme_GPR_159
   Genes: MPN066

160. phosphoglucomutase_k2 (RR08939_k2_rev)
   D-Glucose 6-phosphate + Enzyme_GPR_159 => Enzyme_GPR_159_complex
   Genes: MPN066

161. phosphoglucomutase_k2 (RR08939_k2)
   Enzyme_GPR_159_complex => D-Glucose 6-phosphate + Enzyme_GPR_159
   Genes: MPN066

162. D-Glucose-6-phosphate ketol-isomerase_k1 (RR00464_k1)
   D-Glucose 6-phosphate + Enzyme_GPR_170 => Enzyme_GPR_170_complex
   Genes: MPN250

163. D-Glucose-6-phosphate ketol-isomerase_k1 (RR00464_k1_rev)
   Enzyme_GPR_170_complex => D-Glucose 6-phosphate + Enzyme_GPR_170
   Genes: MPN250

164. D-Glucose-6-phosphate ketol-isomerase_k2 (RR00464_k2_rev)
   D-Fructose 6-phosphate + Enzyme_GPR_170 => Enzyme_GPR_170_complex
   Genes: MPN250

165. D-Glucose-6-phosphate ketol-isomerase_k2 (RR00464_k2)
   Enzyme_GPR_170_complex => D-Fructose 6-phosphate + Enzyme_GPR_170
   Genes: MPN250

166. Sedoheptulose-7-phosphate:D-glyceraldehyde-3-phosphateglyceronetransferase_k2 (RR01018_k2_rev)
   D-Erythrose 4-phosphate + D-Fructose 6-phosphate + Enzyme_GPR_85 => Enzyme_GPR_85_complex
   Genes: Empty_grRule_5

167. Sedoheptulose-7-phosphate:D-glyceraldehyde-3-phosphateglyceronetransferase_k2 (RR01018_k2)
   Enzyme_GPR_85_complex => D-Erythrose 4-phosphate + D-Fructose 6-phosphate + Enzyme_GPR_85
   Genes: Empty_grRule_5

168. transketolase_k1 (RR00689_k1)
   D-Fructose 6-phosphate + D-Glyceraldehyde 3-phosphate + Enzyme_GPR_161 => Enzyme_GPR_161_complex
   Genes: MPN082

169. transketolase_k1 (RR00689_k1_rev)
   Enzyme_GPR_161_complex => D-Fructose 6-phosphate + D-Glyceraldehyde 3-phosphate + Enzyme_GPR_161
   Genes: MPN082

170. ATP:D-fructose-6-phosphate 1-phosphotransferase_k1 (IR00450_k1)
   ATP + D-Fructose 6-phosphate + Enzyme_GPR_180 => Enzyme_GPR_180_complex
   Genes: MPN302

171. ATP:D-fructose-6-phosphate 1-phosphotransferase_k1 (IR00450_k1_rev)
   Enzyme_GPR_180_complex => ATP + D-Fructose 6-phosphate + Enzyme_GPR_180
   Genes: MPN302

172. Enzyme_GPR_180_Import_Export
   Enzyme_GPR_180 =>
   Genes: unknown gene

173. ATP:D-fructose-6-phosphate 1-phosphotransferase_k2 (IR00450_k2)
   Enzyme_GPR_180_complex => H+ + D-Fructose 1,6-bisphosphate + ADP + Enzyme_GPR_180
   Genes: MPN302

174. D-Glyceraldehyde-3-phosphate ketol-isomerase_k1 (RR00652_k1)
   D-Glyceraldehyde 3-phosphate + Enzyme_GPR_228 => Enzyme_GPR_228_complex
   Genes: MPN629

175. D-Glyceraldehyde-3-phosphate ketol-isomerase_k2 (RR00652_k2)
   Enzyme_GPR_228_complex => Dihydroxyacetone phosphate + Enzyme_GPR_228
   Genes: MPN629

176. Glycerone phosphate phosphohydrolase (alkaline optimum)_k1 (IR00648_k1)
   Dihydroxyacetone phosphate + H2O + Enzyme_GPR_109 => Enzyme_GPR_109_complex
   Genes: Empty_grRule_71

177. Glycerone phosphate phosphohydrolase (alkaline optimum)_k1 (IR00648_k1_rev)
   Enzyme_GPR_109_complex => Dihydroxyacetone phosphate + H2O + Enzyme_GPR_109
   Genes: Empty_grRule_71

178. Enzyme_GPR_109_Import_Export
   Enzyme_GPR_109 =>
   Genes: unknown gene

179. Glycerone phosphate phosphohydrolase (alkaline optimum)_k2 (IR00648_k2)
   Enzyme_GPR_109_complex => Glycerone + Orthophosphate + Enzyme_GPR_109
   Genes: Empty_grRule_71

180. ATP:glycerone phosphotransferase_k1 (IR00649_k1)
   ATP + Glycerone + Enzyme_GPR_214 => Enzyme_GPR_214_complex
   Genes: MPN547

181. ATP:glycerone phosphotransferase_k1 (IR00649_k1_rev)
   Enzyme_GPR_214_complex => ATP + Glycerone + Enzyme_GPR_214
   Genes: MPN547

182. Enzyme_GPR_214_Import_Export
   Enzyme_GPR_214 =>
   Genes: unknown gene

183. ATP:glycerone phosphotransferase_k2 (IR00649_k2)
   Enzyme_GPR_214_complex => Dihydroxyacetone phosphate + H+ + ADP + Enzyme_GPR_214
   Genes: MPN547

184. Enzyme_GPR_228_Import_Export
   Enzyme_GPR_228 =>
   Genes: unknown gene

185. transketolase_k2 (RR00689_k2_rev)
   D-Xylulose 5-phosphate + D-Erythrose 4-phosphate + Enzyme_GPR_161 => Enzyme_GPR_161_complex
   Genes: MPN082

186. transketolase_k2 (RR00689_k2)
   Enzyme_GPR_161_complex => D-Xylulose 5-phosphate + D-Erythrose 4-phosphate + Enzyme_GPR_161
   Genes: MPN082

187. D-Ribulose-5-phosphate 3-epimerase_k2 (RR03691_k2_rev)
   D-Xylulose 5-phosphate + Enzyme_GPR_171 => Enzyme_GPR_171_complex
   Genes: MPN251

188. D-Ribulose-5-phosphate 3-epimerase_k1 (RR03691_k1_rev)
   Enzyme_GPR_171_complex => D-Ribulose 5-phosphate + Enzyme_GPR_171
   Genes: MPN251

189. D-Ribose-5-phosphate ketol-isomerase_k2 (RR00681_k2_rev)
   D-Ribulose 5-phosphate + Enzyme_GPR_222 => Enzyme_GPR_222_complex
   Genes: MPN595

190. D-Ribose-5-phosphate ketol-isomerase_k2 (RR00681_k2)
   Enzyme_GPR_222_complex => D-Ribulose 5-phosphate + Enzyme_GPR_222
   Genes: MPN595

191. D-Ribulose-5-phosphate 3-epimerase_k1 (RR03691_k1)
   D-Ribulose 5-phosphate + Enzyme_GPR_171 => Enzyme_GPR_171_complex
   Genes: MPN251

192. D-Ribulose-5-phosphate 3-epimerase_k2 (RR03691_k2)
   Enzyme_GPR_171_complex => D-Xylulose 5-phosphate + Enzyme_GPR_171
   Genes: MPN251

193. Enzyme_GPR_171_Import_Export
   Enzyme_GPR_171 =>
   Genes: unknown gene

194. Enzyme_GPR_222_Import_Export
   Enzyme_GPR_222 =>
   Genes: unknown gene

195. Enzyme_GPR_161_Import_Export
   Enzyme_GPR_161 =>
   Genes: unknown gene

196. Enzyme_GPR_85_Import_Export
   Enzyme_GPR_85 =>
   Genes: unknown gene

197. Enzyme_GPR_170_Import_Export
   Enzyme_GPR_170 =>
   Genes: unknown gene

198. Enzyme_GPR_159_Import_Export
   Enzyme_GPR_159 =>
   Genes: unknown gene

199. UTP:alpha-D-glucose-1-phosphate uridylyltransferase_k2 (RR00146_k2_rev)
   UDPglucose + Pyrophosphate + Enzyme_GPR_230 => Enzyme_GPR_230_complex
   Genes: MPN667

200. UTP:alpha-D-glucose-1-phosphate uridylyltransferase_k2 (RR00146_k2)
   Enzyme_GPR_230_complex => UDPglucose + Pyrophosphate + Enzyme_GPR_230
   Genes: MPN667

201. UDPglucose 4-epimerase_k1 (RR00147_k1)
   UDPglucose + Enzyme_GPR_173 => Enzyme_GPR_173_complex
   Genes: MPN257

202. UDPglucose 4-epimerase_k1 (RR00147_k1_rev)
   Enzyme_GPR_173_complex => UDPglucose + Enzyme_GPR_173
   Genes: MPN257

203. glycolipid synthesis (Mpn)_k1 (IR09871_k1)
   Diacylglycerol (Mpn) + 3 UDP-D-galactose + 3 UDPglucose + Enzyme_GPR_207 => Enzyme_GPR_207_complex
   Genes: MPN483

204. glycolipid synthesis (Mpn)_k1 (IR09871_k1_rev)
   Enzyme_GPR_207_complex => Diacylglycerol (Mpn) + 3 UDP-D-galactose + 3 UDPglucose + Enzyme_GPR_207
   Genes: MPN483

205. UDPglucose 4-epimerase_k2 (RR00147_k2_rev)
   UDP-D-galactose + Enzyme_GPR_173 => Enzyme_GPR_173_complex
   Genes: MPN257

206. UDPglucose 4-epimerase_k2 (RR00147_k2)
   Enzyme_GPR_173_complex => UDP-D-galactose + Enzyme_GPR_173
   Genes: MPN257

207. Enzyme_GPR_173_Import_Export
   Enzyme_GPR_173 =>
   Genes: unknown gene

208. Enzyme_GPR_207_Import_Export
   Enzyme_GPR_207 =>
   Genes: unknown gene

209. glycolipid synthesis (Mpn)_k2 (IR09871_k2)
   Enzyme_GPR_207_complex => 6 H+ + 6 UDP + glycolipid (Mpn) + Enzyme_GPR_207
   Genes: MPN483

210. Enzyme_GPR_230_Import_Export
   Enzyme_GPR_230 =>
   Genes: unknown gene

211. Enzyme_GPR_208_Import_Export
   Enzyme_GPR_208 =>
   Genes: unknown gene

212. RNA synthesis (Mpn)_k2 (IR09884_k2)
   Enzyme_GPR_208_complex => 40 H+ + RNA (Mpn) + 40 ADP + 100 Pyrophosphate + 40 Orthophosphate + Enzyme_GPR_208
   Genes: MPN516

213. RNA degradation (Mpn)_k1 (IR09885_k1)
   RNA (Mpn) + 100 H2O + Enzyme_GPR_8 => Enzyme_GPR_8_complex
   Genes: Empty_grRule_105

214. RNA degradation (Mpn)_k1 (IR09885_k1_rev)
   Enzyme_GPR_8_complex => RNA (Mpn) + 100 H2O + Enzyme_GPR_8
   Genes: Empty_grRule_105

215. Enzyme_GPR_8_Import_Export
   Enzyme_GPR_8 =>
   Genes: unknown gene

216. RNA degradation (Mpn)_k2 (IR09885_k2)
   Enzyme_GPR_8_complex => 29 AMP + 25 UMP + 100 H+ + 28 GMP + 18 CMP + Enzyme_GPR_8
   Genes: Empty_grRule_105

217. ATP:UMP phosphotransferase_k1 (RR00111_k1)
   UMP + ATP + Enzyme_GPR_229 => Enzyme_GPR_229_complex
   Genes: MPN632

218. ATP:UMP phosphotransferase_k1 (RR00111_k1_rev)
   Enzyme_GPR_229_complex => UMP + ATP + Enzyme_GPR_229
   Genes: MPN632

219. Uridine 5'-monophosphate phosphohydrolase_k1 (IR00614_k1)
   UMP + H2O + Enzyme_GPR_26 => Enzyme_GPR_26_complex
   Genes: Empty_grRule_121

220. Uridine 5'-monophosphate phosphohydrolase_k1 (IR00614_k1_rev)
   Enzyme_GPR_26_complex => UMP + H2O + Enzyme_GPR_26
   Genes: Empty_grRule_121

221. Enzyme_GPR_26_Import_Export
   Enzyme_GPR_26 =>
   Genes: unknown gene

222. Uridine 5'-monophosphate phosphohydrolase_k2 (IR00614_k2)
   Enzyme_GPR_26_complex => Orthophosphate + Uridine + Enzyme_GPR_26
   Genes: Empty_grRule_121

223. ATP:uridine 5'-phosphotransferase_k1 (IR00615_k1)
   ATP + Uridine + Enzyme_GPR_218 => Enzyme_GPR_218_complex
   Genes: MPN561

224. ATP:uridine 5'-phosphotransferase_k1 (IR00615_k1_rev)
   Enzyme_GPR_218_complex => ATP + Uridine + Enzyme_GPR_218
   Genes: MPN561

225. ATP:cytidine 5'-phosphotransferase_k1 (IR00269_k1)
   ATP + Cytidine + Enzyme_GPR_218 => Enzyme_GPR_218_complex
   Genes: MPN561

226. ATP:uridine 5'-phosphotransferase_k2 (IR00615_k2)
   Enzyme_GPR_218_complex => UMP + H+ + ADP + Enzyme_GPR_218
   Genes: MPN561

227. Enzyme_GPR_218_Import_Export
   Enzyme_GPR_218 =>
   Genes: unknown gene

228. ATP:cytidine 5'-phosphotransferase_k1 (IR00269_k1_rev)
   Enzyme_GPR_218_complex => ATP + Cytidine + Enzyme_GPR_218
   Genes: MPN561

229. cytidine transport in via proton symport, reversible_k2 (RR08860_k2_rev)
   H+ + Cytidine + Enzyme_GPR_51 => Enzyme_GPR_51_complex
   Genes: Empty_grRule_19

230. cytidine transport in via proton symport, reversible_k2 (RR08860_k2)
   Enzyme_GPR_51_complex => H+ + Cytidine + Enzyme_GPR_51
   Genes: Empty_grRule_19

231. Cytidine aminohydrolase_k1 (IR01054_k1)
   H2O + Cytidine + Enzyme_GPR_158 => Enzyme_GPR_158_complex
   Genes: MPN065

232. Cytidine aminohydrolase_k1 (IR01054_k1_rev)
   Enzyme_GPR_158_complex => H2O + Cytidine + Enzyme_GPR_158
   Genes: MPN065

233. Deoxycytidine aminohydrolase_k1 (IR01418_k1)
   Deoxycytidine + H2O + Enzyme_GPR_158 => Enzyme_GPR_158_complex
   Genes: MPN065

234. Cytidine aminohydrolase_k2 (IR01054_k2)
   Enzyme_GPR_158_complex => NH3 + Uridine + Enzyme_GPR_158
   Genes: MPN065

235. Enzyme_GPR_158_Import_Export
   Enzyme_GPR_158 =>
   Genes: unknown gene

236. Deoxycytidine aminohydrolase_k1 (IR01418_k1_rev)
   Enzyme_GPR_158_complex => Deoxycytidine + H2O + Enzyme_GPR_158
   Genes: MPN065

237. ATP:deoxycitidine 5'-phosphotransferase_k1 (IR00911_k1)
   ATP + Deoxycytidine + Enzyme_GPR_192 => Enzyme_GPR_192_complex
   Genes: MPN386

238. ATP:deoxyguanosine 5'-phosphotransferase_k2 (RR03808_k2)
   Enzyme_GPR_192_complex => H+ + ADP + dGMP + Enzyme_GPR_192
   Genes: MPN386

239. ATP:dGMP phosphotransferase_k1 (RR01147_k1)
   ATP + dGMP + Enzyme_GPR_169 => Enzyme_GPR_169_complex
   Genes: MPN246

240. ATP:dGMP phosphotransferase_k1 (RR01147_k1_rev)
   Enzyme_GPR_169_complex => ATP + dGMP + Enzyme_GPR_169
   Genes: MPN246